A KEGG organism pathway
Organism: Virgibacillus salidurans (Prokaryotes > Bacteria > Bacilli > Virgibacillus)
Genes are placed on KEGG's reference pathway by orthology. The organism may not use every step.

[Reaction sequence 1]
1. beta-D-Glucose 6-phosphate => D-Glucono-1,5-lactone 6-phosphate. beta-D-Glucose 6-phosphate + NADP+ <=> D-Glucono-1,5-lactone 6-phosphate + NADPH + H+ (R02736, EC 1.1.1.363, 1.1.1.49). Catalysed by glucose-6-phosphate 1-dehydrogenase: KFZ58_16515. Alternatively: beta-D-Glucose 6-phosphate + NAD+ <=> D-Glucono-1,5-lactone 6-phosphate + NADH + H+ (R10907, EC 1.1.1.363). Catalysed by glucose-6-phosphate 1-dehydrogenase: KFZ58_16515.
2. D-Glucono-1,5-lactone 6-phosphate => 6-Phospho-D-gluconate. D-Glucono-1,5-lactone 6-phosphate + H2O <=> 6-Phospho-D-gluconate (R02035, EC 3.1.1.31). Catalysed by 6-phosphogluconolactonase: KFZ58_18570.
3. 6-Phospho-D-gluconate => D-Ribulose 5-phosphate. 6-Phospho-D-gluconate + NADP+ <=> D-Ribulose 5-phosphate + CO2 + NADPH + H+ (R01528, EC 1.1.1.44). Catalysed by 6-phosphogluconate dehydrogenase: gndA (KFZ58_03085). Alternatively: 6-Phospho-D-gluconate + NAD+ <=> D-Ribulose 5-phosphate + CO2 + NADH + H+ (R10221, EC 1.1.1.343). Catalysed by 6-phosphogluconate dehydrogenase: gndA.
4. D-Ribulose 5-phosphate <=> D-Xylulose 5-phosphate (R01529, EC 5.1.3.1). Catalysed by ribulose-phosphate 3-epimerase: KFZ58_08615.
5. From the product of step 3: D-Ribulose 5-phosphate <=> D-Ribose 5-phosphate. D-Ribose 5-phosphate <=> D-Ribulose 5-phosphate (R01056, EC 5.3.1.6). Catalysed by ribose 5-phosphate isomerase A: rpiA (KFZ58_13705), rpiA (KFZ58_14360); ribose 5-phosphate isomerase B: rpiB (KFZ58_05985).
6. D-Ribose 5-phosphate + D-Xylulose 5-phosphate <=> Sedoheptulose 7-phosphate + D-Glyceraldehyde 3-phosphate. Sedoheptulose 7-phosphate + D-Glyceraldehyde 3-phosphate <=> D-Ribose 5-phosphate + D-Xylulose 5-phosphate (R01641, EC 2.2.1.1). Catalysed by transketolase: tkt (KFZ58_06000), tkt (KFZ58_09265).
7. Sedoheptulose 7-phosphate + D-Glyceraldehyde 3-phosphate <=> D-Erythrose 4-phosphate + D-Fructose 6-phosphate (R08575, EC 2.2.1.2). Catalysed by transaldolase: fsa (KFZ58_05995), fsa (KFZ58_16810).
8. D-Erythrose 4-phosphate + D-Xylulose 5-phosphate <=> D-Fructose 6-phosphate + D-Glyceraldehyde 3-phosphate. D-Fructose 6-phosphate + D-Glyceraldehyde 3-phosphate <=> D-Erythrose 4-phosphate + D-Xylulose 5-phosphate (R01067, EC 2.2.1.1). Catalysed by transketolase: tkt.
9. D-Fructose 6-phosphate <=> alpha-D-Glucose 6-phosphate. alpha-D-Glucose 6-phosphate <=> D-Fructose 6-phosphate (R13199, EC 5.3.1.9). Catalysed by glucose-6-phosphate isomerase: KFZ58_12060.
10. alpha-D-Glucose 6-phosphate <=> beta-D-Glucose 6-phosphate (R02739, EC 5.3.1.9). Catalysed by glucose-6-phosphate isomerase: KFZ58_12060.

[Reaction sequence 2]
1. alpha-D-Glucose => alpha-D-Glucose 6-phosphate. ATP + alpha-D-Glucose <=> ADP + alpha-D-Glucose 6-phosphate (R01786, EC 2.7.1.2). Catalysed by glucokinase: KFZ58_10390.
2. alpha-D-Glucose 6-phosphate <=> D-Fructose 6-phosphate. Reaction R13199 (KFZ58_12060), as in step 9 of reaction sequence 1.
3. D-Fructose 6-phosphate => D-Fructose 1,6-bisphosphate. ATP + D-Fructose 6-phosphate <=> ADP + D-Fructose 1,6-bisphosphate (R00756, EC 2.7.1.11). Catalysed by 6-phosphofructokinase 1: pfkA (KFZ58_11510).
4. D-Fructose 1,6-bisphosphate <=> Glycerone phosphate + D-Glyceraldehyde 3-phosphate (R01068, EC 4.1.2.13). Catalysed by fructose-bisphosphate aldolase, class I: KFZ58_07255; fructose-bisphosphate aldolase, class II: KFZ58_05910.
5. Glycerone phosphate <=> D-Glyceraldehyde 3-phosphate. D-Glyceraldehyde 3-phosphate <=> Glycerone phosphate (R01015, EC 5.3.1.1). Catalysed by triosephosphate isomerase (TIM): tpiA (KFZ58_12770).
6. D-Glyceraldehyde 3-phosphate <=> 3-Phospho-D-glyceroyl phosphate. D-Glyceraldehyde 3-phosphate + Orthophosphate + NAD+ <=> 3-Phospho-D-glyceroyl phosphate + NADH + H+ (R01061, EC 1.2.1.12, 1.2.1.59). Catalysed by glyceraldehyde 3-phosphate dehydrogenase (phosphorylating): gap (KFZ58_12780); glyceraldehyde-3-phosphate dehydrogenase (NAD(P)+) (phosphorylating): KFZ58_11445. Alternatively: D-Glyceraldehyde 3-phosphate + Orthophosphate + NADP+ <=> 3-Phospho-D-glyceroyl phosphate + NADPH + H+ (R01063, EC 1.2.1.59). Catalysed by glyceraldehyde-3-phosphate dehydrogenase (NAD(P)+) (phosphorylating): KFZ58_11445.
7. 3-Phospho-D-glyceroyl phosphate <=> 3-Phospho-D-glycerate. ATP + 3-Phospho-D-glycerate <=> ADP + 3-Phospho-D-glyceroyl phosphate (R01512, EC 2.7.2.3). Catalysed by phosphoglycerate kinase: KFZ58_12775.
8. 3-Phospho-D-glycerate <=> 2-Phospho-D-glycerate. 2-Phospho-D-glycerate <=> 3-Phospho-D-glycerate (R01518, EC 5.4.2.11, 5.4.2.12). Catalysed by 2,3-bisphosphoglycerate-dependent phosphoglycerate mutase: KFZ58_09440; 2,3-bisphosphoglycerate-independent phosphoglycerate mutase: gpmI (KFZ58_12765).
9. 2-Phospho-D-glycerate <=> Phosphoenolpyruvate. 2-Phospho-D-glycerate <=> Phosphoenolpyruvate + H2O (R00658, EC 4.2.1.11). Catalysed by enolase 1/2/3: eno (KFZ58_12760).
10. Phosphoenolpyruvate => Pyruvate. ATP + Pyruvate <=> ADP + Phosphoenolpyruvate (R00200, EC 2.7.1.40). Catalysed by pyruvate kinase: pyk (KFZ58_11505), KFZ58_17020.

[Reaction sequence 3]
1. Acetyl-CoA + Oxaloacetate <=> Citrate. Citrate + CoA <=> Acetyl-CoA + H2O + Oxaloacetate (R00351, EC 2.3.3.1, 2.3.3.5). Catalysed by citrate synthase: citZ (KFZ58_11490).
2. Citrate => Isocitrate. Citrate <=> cis-Aconitate + H2O (R01325, EC 4.2.1.3). Catalysed by aconitate hydratase: KFZ58_07870, acnA (KFZ58_09300). Then: Isocitrate <=> cis-Aconitate + H2O (R01900, EC 4.2.1.3). Catalysed by aconitate hydratase: KFZ58_07870, acnA. Alternatively: Citrate <=> Isocitrate (R01324, EC 4.2.1.3). Catalysed by aconitate hydratase: KFZ58_07870, acnA.
3. Isocitrate => 2-Oxoglutarate. Isocitrate + NADP+ <=> Oxalosuccinate + NADPH + H+ (R01899, EC 1.1.1.42). Catalysed by isocitrate dehydrogenase: icd (KFZ58_11485). Then: Oxalosuccinate <=> 2-Oxoglutarate + CO2 (R00268, EC 1.1.1.42). Catalysed by isocitrate dehydrogenase: icd. Alternatively: Isocitrate + NADP+ <=> 2-Oxoglutarate + CO2 + NADPH + H+ (R00267, EC 1.1.1.42). Catalysed by isocitrate dehydrogenase: icd.
4. 2-Oxoglutarate + Enzyme N6-(lipoyl)lysine => [Dihydrolipoyllysine-residue succinyltransferase] S-succinyldihydrolipoyllysine. 2-Oxoglutarate + Thiamin diphosphate <=> 3-Carboxy-1-hydroxypropyl-ThPP + CO2 (R00621, EC 1.2.4.2). Catalysed by 2-oxoglutarate dehydrogenase E1 component: KFZ58_06520. Then: 3-Carboxy-1-hydroxypropyl-ThPP + Enzyme N6-(lipoyl)lysine <=> [Dihydrolipoyllysine-residue succinyltransferase] S-succinyldihydrolipoyllysine + Thiamin diphosphate (R03316, EC 1.2.4.2). Catalysed by 2-oxoglutarate dehydrogenase E1 component: KFZ58_06520. Alternatively: 2-Oxoglutarate + Enzyme N6-(lipoyl)lysine <=> [Dihydrolipoyllysine-residue succinyltransferase] S-succinyldihydrolipoyllysine + CO2 (R01700, EC 1.2.4.2). Catalysed by 2-oxoglutarate dehydrogenase E1 component: KFZ58_06520.
5. [Dihydrolipoyllysine-residue succinyltransferase] S-succinyldihydrolipoyllysine => Succinyl-CoA + Enzyme N6-(dihydrolipoyl)lysine. Succinyl-CoA + Enzyme N6-(dihydrolipoyl)lysine <=> CoA + [Dihydrolipoyllysine-residue succinyltransferase] S-succinyldihydrolipoyllysine (R02570, EC 2.3.1.61). Catalysed by 2-oxoglutarate dehydrogenase E2 component (dihydrolipoamide succinyltransferase): odhB (KFZ58_06525).
6. Enzyme N6-(dihydrolipoyl)lysine => Enzyme N6-(lipoyl)lysine. Enzyme N6-(dihydrolipoyl)lysine + NAD+ <=> Enzyme N6-(lipoyl)lysine + NADH + H+ (R07618, EC 1.8.1.4). Catalysed by dihydrolipoyl dehydrogenase: lpdA (KFZ58_08115), lpdA (KFZ58_10090).
7. Succinyl-CoA <=> Succinate. ATP + Succinate + CoA <=> ADP + Orthophosphate + Succinyl-CoA (R00405, EC 6.2.1.5). Catalysed by succinyl-CoA synthetase alpha subunit: sucD (KFZ58_08770); succinyl-CoA synthetase beta subunit: sucC (KFZ58_08765).
8. Succinate <=> Fumarate. Quinone + Succinate <=> Hydroquinone + Fumarate (R02164, EC 1.3.5.1). Catalysed by succinate dehydrogenase flavoprotein subunit: sdhA (KFZ58_11250); succinate dehydrogenase iron-sulfur subunit: sdhB (KFZ58_11245); succinate dehydrogenase cytochrome b subunit: KFZ58_11255.
9. Fumarate <=> (S)-Malate. (S)-Malate <=> Fumarate + H2O (R01082, EC 4.2.1.2). Catalysed by fumarate hydratase, class II: fumC (KFZ58_06700).
10. (S)-Malate => Oxaloacetate. (S)-Malate + NAD+ <=> Oxaloacetate + NADH + H+ (R00342, EC 1.1.1.37). Catalysed by malate dehydrogenase: mdh (KFZ58_11480). Alternatively: (S)-Malate + Quinone <=> Oxaloacetate + Hydroquinone (R00361, EC 1.1.5.4). Catalysed by malate dehydrogenase (quinone): mqo (KFZ58_15290), KFZ58_18660.

[Reaction sequence 4 (genes listed for only part of it)]
1. Oxaloacetate + Propanoyl-CoA <=> 2-Methylcitrate. 2-Methylcitrate + CoA <=> Propanoyl-CoA + Oxaloacetate + H2O (R00931, EC 2.3.3.5). Catalysed by 2-methylcitrate synthase: citZ.
2. 2-Methylcitrate => 2-Methyl-trans-aconitate. Reaction R11263. No gene is listed for this step.
3. 2-Methyl-trans-aconitate <=> (Z)-But-2-ene-1,2,3-tricarboxylate (R11264, EC 5.3.3.-). Catalysed by 2-methylaconitate isomerase: prpF (KFZ58_18805).
* Alternative to steps 2-3: 2-Methylcitrate => (Z)-But-2-ene-1,2,3-tricarboxylate. 2-Methylcitrate <=> (Z)-But-2-ene-1,2,3-tricarboxylate + H2O (R04424, EC 4.2.1.79). Catalysed by 2-methylcitrate dehydratase: KFZ58_14025.
4. (Z)-But-2-ene-1,2,3-tricarboxylate <=> (2S,3R)-3-Hydroxybutane-1,2,3-tricarboxylate. (2S,3R)-3-Hydroxybutane-1,2,3-tricarboxylate <=> (Z)-But-2-ene-1,2,3-tricarboxylate + H2O (R04425, EC 4.2.1.99). Catalysed by aconitate hydratase A / 2-methylisocitrate dehydratase: acnA.
5. (2S,3R)-3-Hydroxybutane-1,2,3-tricarboxylate <=> Succinate. (2S,3R)-3-Hydroxybutane-1,2,3-tricarboxylate <=> Pyruvate + Succinate (R00409, EC 4.1.3.30). Catalysed by isocitrate/methylisocitrate lyase: aceA (KFZ58_12485); methylisocitrate lyase: prpB (KFZ58_14020).
6. Succinate <=> Fumarate. Reaction R02164 (sdhA, sdhB, KFZ58_11255), as in step 8 of reaction sequence 3.
7. Fumarate <=> (S)-Malate. Reaction R01082 (fumC), as in step 9 of reaction sequence 3.
8. (S)-Malate => Oxaloacetate. Reaction R00342 (mdh), as in step 10 of reaction sequence 3. Alternatively: Reaction R00361 (mqo, KFZ58_18660), as in step 10 of reaction sequence 3.

[Reaction sequence 5]
1. D-Ribulose 5-phosphate + Formaldehyde <=> D-arabino-Hex-3-ulose 6-phosphate (R05338, EC 4.1.2.43). Catalysed by 3-hexulose-6-phosphate synthase: KFZ58_14350.
2. D-arabino-Hex-3-ulose 6-phosphate <=> D-Fructose 6-phosphate (R05339, EC 5.3.1.27). Catalysed by 6-phospho-3-hexuloisomerase: hxlB (KFZ58_14385).
3. D-Fructose 6-phosphate => D-Fructose 1,6-bisphosphate. Reaction R00756 (pfkA), as in step 3 of reaction sequence 2.
4. D-Fructose 1,6-bisphosphate <=> D-Glyceraldehyde 3-phosphate. Reaction R01068 (KFZ58_07255, KFZ58_05910), as in step 4 of reaction sequence 2.

[Reaction sequence 6]
1. Acetyl-CoA + Oxaloacetate <=> Citrate. Reaction R00351 (citZ), as in step 1 of reaction sequence 3.
2. Citrate => cis-Aconitate. Reaction R01325 (KFZ58_07870, acnA), as in step 2 of reaction sequence 3.
3. cis-Aconitate => Isocitrate. Reaction R01900 (KFZ58_07870, acnA), as in step 2 of reaction sequence 3.
4. Isocitrate => Glyoxylate. Isocitrate <=> Succinate + Glyoxylate (R00479, EC 4.1.3.1). Catalysed by isocitrate/methylisocitrate lyase: aceA.
5. Acetyl-CoA + Glyoxylate <=> (S)-Malate. (S)-Malate + CoA <=> Acetyl-CoA + H2O + Glyoxylate (R00472, EC 2.3.3.9). Catalysed by malate synthase: KFZ58_06150.
6. (S)-Malate <=> Oxaloacetate. Reaction R00342 (mdh), as in step 10 of reaction sequence 3.

[Reaction sequence 7]
1. Acetyl-CoA <=> Acetyl phosphate. Acetyl-CoA + Orthophosphate <=> CoA + Acetyl phosphate (R00230, EC 2.3.1.8). Catalysed by phosphate acetyltransferase: pta (KFZ58_16910).
2. Acetyl phosphate <=> Acetate. ATP + Acetate <=> ADP + Acetyl phosphate (R00315, EC 2.7.2.1). Catalysed by acetate kinase: KFZ58_11640.

[Reaction sequence 8 (genes listed for only part of it)]
1. CO2 + D-Ribulose 1,5-bisphosphate => 3-Phospho-D-glycerate. Reaction R00024. No gene is listed for this step.
2. 3-Phospho-D-glycerate <=> 3-Phospho-D-glyceroyl phosphate. Reaction R01512 (KFZ58_12775), as in step 7 of reaction sequence 2.
3. 3-Phospho-D-glyceroyl phosphate <=> D-Glyceraldehyde 3-phosphate. Reaction R01061 (gap, KFZ58_11445), as in step 6 of reaction sequence 2. Alternatively: Reaction R01063 (KFZ58_11445), as in step 6 of reaction sequence 2.
4. D-Glyceraldehyde 3-phosphate <=> Glycerone phosphate. Reaction R01015 (tpiA), as in step 5 of reaction sequence 2.
5. D-Glyceraldehyde 3-phosphate + Glycerone phosphate <=> D-Fructose 1,6-bisphosphate. Reaction R01068 (KFZ58_07255, KFZ58_05910), as in step 4 of reaction sequence 2.
6. D-Fructose 1,6-bisphosphate => D-Fructose 6-phosphate. D-Fructose 1,6-bisphosphate + H2O <=> D-Fructose 6-phosphate + Orthophosphate (R00762, EC 3.1.3.11). Catalysed by fructose-1,6-bisphosphatase II: glpX (KFZ58_05990), glpX (KFZ58_16800).
7. D-Fructose 6-phosphate + D-Glyceraldehyde 3-phosphate <=> D-Erythrose 4-phosphate + D-Xylulose 5-phosphate. Reaction R01067 (tkt), as in step 8 of reaction sequence 1.
8. D-Erythrose 4-phosphate + Glycerone phosphate => Sedoheptulose 1,7-bisphosphate. Sedoheptulose 1,7-bisphosphate <=> Glycerone phosphate + D-Erythrose 4-phosphate (R01829, EC 4.1.2.13). Catalysed by fructose-bisphosphate aldolase, class I: KFZ58_07255; fructose-bisphosphate aldolase, class II: KFZ58_05910.
9. From the product of step 7: D-Erythrose 4-phosphate + D-Fructose 6-phosphate <=> Sedoheptulose 7-phosphate + D-Glyceraldehyde 3-phosphate. Reaction R08575 (fsa), as in step 7 of reaction sequence 1.
10. From the product of step 8: Sedoheptulose 1,7-bisphosphate => Sedoheptulose 7-phosphate. Reaction R01845. No gene is listed for this step.
11. Sedoheptulose 7-phosphate + D-Glyceraldehyde 3-phosphate <=> D-Ribose 5-phosphate + D-Xylulose 5-phosphate. Reaction R01641 (tkt), as in step 6 of reaction sequence 1.
12. D-Ribose 5-phosphate <=> D-Ribulose 5-phosphate. Reaction R01056 (rpiA, rpiB), as in step 5 of reaction sequence 1.
13. From the product of step 11: D-Xylulose 5-phosphate <=> D-Ribulose 5-phosphate. Reaction R01529 (KFZ58_08615), as in step 4 of reaction sequence 1.
14. D-Ribulose 5-phosphate => D-Ribulose 1,5-bisphosphate. Reaction R01523. No gene is listed for this step.

[Reaction sequence 9 (genes listed for only part of it)]
1. Glycine + Lipoylprotein <=> [Protein]-S8-aminomethyldihydrolipoyllysine + CO2 (R03425, EC 1.4.4.2). Catalysed by glycine cleavage system P protein (glycine dehydrogenase) subunit 1: gcvPA (KFZ58_10305); glycine cleavage system P protein (glycine dehydrogenase) subunit 2: gcvPB (KFZ58_10300).
2. [Protein]-S8-aminomethyldihydrolipoyllysine + Tetrahydrofolate => Dihydrolipoylprotein + 5,10-Methylenetetrahydrofolate + Ammonia. Reaction R04125. No gene is listed for this step.
3. Dihydrolipoylprotein => Lipoylprotein. Dihydrolipoylprotein + NAD+ <=> Lipoylprotein + NADH + H+ (R03815, EC 1.8.1.4). Catalysed by dihydrolipoyl dehydrogenase: lpdA.
4. From the substrate of step 2: Glycine + Tetrahydrofolate => Ammonia + 5,10-Methylenetetrahydrofolate. Glycine + Tetrahydrofolate + NAD+ <=> 5,10-Methylenetetrahydrofolate + Ammonia + CO2 + NADH + H+ (R01221, EC 1.4.1.27). Catalysed by glycine cleavage system P protein (glycine dehydrogenase) subunit 1: gcvPA; glycine cleavage system P protein (glycine dehydrogenase) subunit 2: gcvPB; dihydrolipoyl dehydrogenase: lpdA; glycine cleavage system H protein: gcvH (KFZ58_12420).

[Reaction sequence 10 (genes listed for only part of it)]
1. 3-Phospho-D-glycerate => 3-Phosphonooxypyruvate. 3-Phospho-D-glycerate + NAD+ <=> 3-Phosphonooxypyruvate + NADH + H+ (R01513, EC 1.1.1.95). Catalysed by D-3-phosphoglycerate dehydrogenase / 2-oxoglutarate reductase: KFZ58_18540.
2. 3-Phosphonooxypyruvate => O-Phospho-L-serine. Reaction R04173. No gene is listed for this step.
3. O-Phospho-L-serine => L-Serine. O-Phospho-L-serine + H2O <=> L-Serine + Orthophosphate (R00582, EC 3.1.3.3). Catalysed by phosphoserine phosphatase: KFZ58_05720.

[Further reactions]
* Acetyl-CoA => Malonyl-CoA. ATP + Acetyl-CoA + HCO3- <=> ADP + Orthophosphate + Malonyl-CoA (R00742, EC 6.4.1.2). Catalysed by acetyl-CoA carboxylase, biotin carboxylase subunit: KFZ58_09380, accC (KFZ58_10185); acetyl-CoA carboxylase carboxyl transferase subunit alpha: accA (KFZ58_11515); acetyl-CoA carboxylase carboxyl transferase subunit beta: KFZ58_11520; acetyl-CoA carboxylase biotin carboxyl carrier protein: KFZ58_09385, accB (KFZ58_10190), KFZ58_14135.
* Propanoyl-CoA => (S)-Methylmalonyl-CoA. ATP + Propanoyl-CoA + HCO3- <=> ADP + Orthophosphate + (S)-Methylmalonyl-CoA (R01859, EC 6.4.1.3). Catalysed by propionyl-CoA carboxylase beta subunit: KFZ58_10045.
* (R)-Methylmalonyl-CoA <=> Succinyl-CoA (R00833, EC 5.4.99.2). Catalysed by methylmalonyl-CoA mutase, N-terminal domain: KFZ58_10055; methylmalonyl-CoA mutase, C-terminal domain: mce (KFZ58_10050).
* Crotonoyl-CoA <=> (S)-3-Hydroxybutanoyl-CoA. (S)-3-Hydroxybutanoyl-CoA <=> Crotonoyl-CoA + H2O (R03026, EC 4.2.1.150). Catalysed by short-chain-enoyl-CoA hydratase: KFZ58_09390, KFZ58_13880.
* (S)-3-Hydroxybutanoyl-CoA <=> Acetoacetyl-CoA. (S)-3-Hydroxybutanoyl-CoA + NAD+ <=> Acetoacetyl-CoA + NADH + H+ (R01975, EC 1.1.1.35). Catalysed by 3-hydroxyacyl-CoA dehydrogenase: KFZ58_12440.
* Acetoacetyl-CoA <=> Acetyl-CoA. 2 Acetyl-CoA <=> CoA + Acetoacetyl-CoA (R00238, EC 2.3.1.9). Catalysed by acetyl-CoA C-acetyltransferase: KFZ58_13895, KFZ58_14060, KFZ58_16860.
* Pyruvate => Oxaloacetate. ATP + Pyruvate + HCO3- <=> ADP + Orthophosphate + Oxaloacetate (R00344, EC 6.4.1.1). Catalysed by pyruvate carboxylase: pyc (KFZ58_08205).
* Hydrogen peroxide => Oxygen. 2 Hydrogen peroxide <=> Oxygen + 2 H2O (R00009, EC 1.11.1.6). Catalysed by catalase: KFZ58_02030, KFZ58_03755, KFZ58_04400, KFZ58_07515, KFZ58_07695, KFZ58_18000.
* Glycine => L-Serine. 5,10-Methylenetetrahydrofolate + Glycine + H2O <=> Tetrahydrofolate + L-Serine (R00945, EC 2.1.2.1). Catalysed by glycine hydroxymethyltransferase: KFZ58_16730.
* (S)-Malate <=> Pyruvate. (S)-Malate + NAD+ <=> Pyruvate + CO2 + NADH + H+ (R00214, EC 1.1.1.38). Catalysed by malate dehydrogenase (oxaloacetate-decarboxylating): KFZ58_11530.
* Acetate => Acetyl-CoA. ATP + Acetate + CoA <=> AMP + Diphosphate + Acetyl-CoA (R00235, EC 6.2.1.1). Catalysed by acetyl-CoA synthetase: acsA (KFZ58_00135), KFZ58_05175, KFZ58_07500.
* Formate + Tetrahydrofolate => 10-Formyltetrahydrofolate. Tetrahydrofolate + Formate + ATP <=> ADP + Orthophosphate + 10-Formyltetrahydrofolate (R00943, EC 6.3.4.3). Catalysed by formate--tetrahydrofolate ligase: KFZ58_09495.
* 10-Formyltetrahydrofolate => 5,10-Methenyltetrahydrofolate. 5,10-Methenyltetrahydrofolate + H2O <=> 10-Formyltetrahydrofolate + H+ (R01655, EC 3.5.4.9). Catalysed by methylenetetrahydrofolate dehydrogenase (NADP+) / methenyltetrahydrofolate cyclohydrolase: folD (KFZ58_10170).
* 5,10-Methenyltetrahydrofolate => 5,10-Methylenetetrahydrofolate. 5,10-Methylenetetrahydrofolate + NADP+ <=> 5,10-Methenyltetrahydrofolate + NADPH (R01220, EC 1.5.1.5). Catalysed by methylenetetrahydrofolate dehydrogenase (NADP+) / methenyltetrahydrofolate cyclohydrolase: folD.
* Propanoyl-CoA => Propenoyl-CoA. Electron-transferring flavoprotein + Propanoyl-CoA <=> Reduced electron-transferring flavoprotein + Propenoyl-CoA (R04432, EC 1.3.8.1). Catalysed by butyryl-CoA dehydrogenase: KFZ58_16845.
* 3-Oxopropanoate => Acetyl-CoA. 3-Oxopropanoate + CoA + NAD+ <=> Acetyl-CoA + CO2 + NADH + H+ (R00705, EC 1.2.1.18, 1.2.1.27). Catalysed by malonate-semialdehyde dehydrogenase (acetylating) / methylmalonate-semialdehyde dehydrogenase: KFZ58_06140, KFZ58_14230, KFZ58_14430.
* 3-Oxopropanoate => Acetyl-CoA. 3-Oxopropanoate + CoA + NADP+ <=> Acetyl-CoA + CO2 + NADPH + H+ (R00706, EC 1.2.1.18). Catalysed by malonate-semialdehyde dehydrogenase (acetylating) / methylmalonate-semialdehyde dehydrogenase: KFZ58_06140, KFZ58_14230, KFZ58_14430.
* 2-Dehydro-3-deoxy-6-phospho-D-gluconate <=> D-Glyceraldehyde 3-phosphate + Pyruvate (R05605, EC 4.1.2.14). Catalysed by 2-dehydro-3-deoxyphosphogluconate aldolase / (4S)-4-hydroxy-2-oxoglutarate aldolase: KFZ58_14380.
* Oxaloacetate => Phosphoenolpyruvate. ATP + Oxaloacetate <=> ADP + Phosphoenolpyruvate + CO2 (R00341, EC 4.1.1.49). Catalysed by phosphoenolpyruvate carboxykinase (ATP): pckA (KFZ58_11925).
* O-Acetyl-L-serine + Hydrogen sulfide => L-Cysteine. O-Acetyl-L-serine + Hydrogen sulfide <=> L-Cysteine + Acetate (R00897, EC 2.5.1.47). Catalysed by cysteine synthase: cysK (KFZ58_00555), cysK (KFZ58_09425).
* D-Ribose 5-phosphate <=> 5-Phospho-alpha-D-ribose 1-diphosphate. ATP + D-Ribose 5-phosphate <=> AMP + 5-Phospho-alpha-D-ribose 1-diphosphate (R01049, EC 2.7.6.1). Catalysed by ribose-phosphate pyrophosphokinase: KFZ58_00410.
* Pyruvate => Acetyl-CoA. Pyruvate + CoA + NAD+ <=> Acetyl-CoA + CO2 + NADH + H+ (R00209, EC 1.2.1.104). Catalysed by pyruvate dehydrogenase E1 component subunit alpha: pdhA (KFZ58_08100), pdhA (KFZ58_14165); pyruvate dehydrogenase E1 component subunit beta: KFZ58_08105, KFZ58_14160; dihydrolipoyl dehydrogenase: lpdA; pyruvate dehydrogenase E2 component (dihydrolipoyllysine-residue acetyltransferase): KFZ58_08110, KFZ58_14155.
* Butanoyl-CoA => Crotonoyl-CoA. Butanoyl-CoA + FAD <=> FADH2 + Crotonoyl-CoA (R01175, EC 1.3.8.1). Catalysed by butyryl-CoA dehydrogenase: KFZ58_16845.
* (S)-3-Hydroxybutanoyl-CoA <=> Acetoacetyl-CoA. (S)-3-Hydroxybutanoyl-CoA + NADP+ <=> Acetoacetyl-CoA + NADPH + H+ (R01976, EC 1.1.1.157). Catalysed by 3-hydroxybutyryl-CoA dehydrogenase: KFZ58_13890, KFZ58_14175, KFZ58_14445, KFZ58_16855.
* 2-Oxoglutarate => Succinyl-CoA. 2-Oxoglutarate + CoA + NAD+ <=> Succinyl-CoA + CO2 + NADH + H+ (R08549, EC 1.2.1.105). Catalysed by 2-oxoglutarate dehydrogenase E1 component: KFZ58_06520; dihydrolipoyl dehydrogenase: lpdA; 2-oxoglutarate dehydrogenase E2 component (dihydrolipoamide succinyltransferase): odhB.
* alpha-D-Glucose 6-phosphate <=> beta-D-Fructose 6-phosphate (R02740, EC 5.3.1.9). Catalysed by glucose-6-phosphate isomerase: KFZ58_12060.
* L-Serine => Ammonia + Pyruvate. L-Serine <=> Pyruvate + Ammonia (R00220, EC 4.3.1.19). Catalysed by threonine dehydratase: KFZ58_06250, KFZ58_07290, ilvA (KFZ58_13600).
* Formate => CO2. Formate + NAD+ <=> H+ + CO2 + NADH (R00519, EC 1.17.1.9). Catalysed by formate dehydrogenase major subunit: fdhF (KFZ58_01745).
* D-Gluconic acid => 6-Phospho-D-gluconate. ATP + D-Gluconic acid <=> ADP + 6-Phospho-D-gluconate (R01737, EC 2.7.1.12). Catalysed by gluconokinase: KFZ58_03180.
* Formaldehyde => Formate. Formaldehyde + NAD+ + H2O <=> Formate + NADH + H+ (R00604, EC 1.2.1.46). Catalysed by glutathione-independent formaldehyde dehydrogenase: fdhA (KFZ58_13685).
* Formaldehyde => Formate. S-(Hydroxymethyl)glutathione + NAD+ <=> S-Formylglutathione + NADH + H+ (R06983, EC 1.1.1.284). Catalysed by S-(hydroxymethyl)glutathione dehydrogenase / alcohol dehydrogenase: KFZ58_02290.

This pathway is Carbon metabolism - Virgibacillus salidurans.
KEGG pathway vik01200
Class: Pathway map

Carbon metabolism is the most basic aspect of life. This map presents an overall view of central carbon metabolism, where the number of carbons is shown for each compound denoted by a circle, excluding a cofactor (CoA, CoM, THF, or THMPT) that is replaced by an asterisk. The map contains carbon utilization pathways of glycolysis (map00010), pentose phosphate pathway (map00030), and citrate cycle (map00020), and six known carbon fixation pathways (map00710 and map00720) as well as some pathways of methane metabolism (map00680). The six carbon fixation pathways are: (1) reductive pentose phosphate cycle (Calvin cycle) in plants and cyanobacteria that perform oxygenic photosynthesis, (2) reductive citrate cycle in photosynthetic green sulfur bacteria and some chemolithoautotrophs, (3) 3-hydroxypropionate bi-cycle in photosynthetic green nonsulfur bacteria, two variants of 4-hydroxybutyrate pathways in Crenarchaeota called (4) hydroxypropionate-hydroxybutyrate cycle and (5) dicarboxylate-hydroxybutyrate cycle, and (6) reductive acetyl-CoA pathway in methanogenic bacteria.

[Modules complete in this genome]
* Formaldehyde assimilation, ribulose monophosphate pathway (M00345)
* Citrate cycle, first carbon oxidation, oxaloacetate => 2-oxoglutarate (M00010)
* Citrate cycle, second carbon oxidation, 2-oxoglutarate => oxaloacetate (M00011)
* Glyoxylate cycle (M00012)
* Glycolysis, core module involving three-carbon compounds (M00002)
* Pentose phosphate pathway (Pentose phosphate cycle) (M00004)
* PRPP biosynthesis, ribose-5P => PRPP (M00005)
* Pentose phosphate pathway, oxidative phase, glucose-6P => ribulose-5P (M00006)
* Glycolysis (Embden-Meyerhof pathway), glucose => pyruvate (M00001)
* Pentose phosphate pathway, non-oxidative phase, fructose-6P => ribose-5P (M00007)
* Citrate cycle (TCA cycle, Krebs cycle) (M00009)
* Phosphate acetyltransferase-acetate kinase pathway, acetyl-CoA => acetate (M00579)
* Pentose phosphate pathway, archaea, fructose-6P => ribose-5P (M00580)
* Pyruvate oxidation, pyruvate => acetyl-CoA (M00307)
* Methylcitrate cycle (M00982)
